AGORA2 Staphylococcus aureus M1198: Glycolysis/gluconeogenesis
Organism: Staphylococcus aureus M1198
33 reactions and 33 genes.

reaction | equation | compartment | EC | gene rule | PMID
6-phospho-beta-glucosidase | Water + Salicin 6-phosphate → 2-(Hydroxymethyl)phenol + D-Glucose 6-phosphate | cytosol | 3.2.1.86 | U73_RS14540 | -
alpha-D-Glucose 6-phosphate ketol-isomerase | D-Glucose 6-phosphate ⇌ beta-D-glucose 6-phosphate | cytosol | 5.3.1.9 | U73_RS04330 | -
beta-D-Glucose 6-phosphate ketol-isomerase | beta-D-glucose 6-phosphate ⇌ D-Fructose 6-phosphate | cytosol | 5.3.1.9 | U73_RS04330 | -
Phosphofructokinase | ATP + D-Fructose 6-phosphate → ADP + D-Fructose 1,6-bisphosphate + proton | cytosol | 2.7.1.11 | 1158474.3.788_22.peg | -
Fructose-Bisphosphate Aldolase | D-Fructose 1,6-bisphosphate ⇌ Dihydroxyacetone phosphate + Glyceraldehyde 3-phosphate | cytosol | 4.1.2.13 | 1158474.3.1251_5.peg or 1158474.3.1724_4.peg | -
Triose-Phosphate Isomerase | Dihydroxyacetone phosphate ⇌ Glyceraldehyde 3-phosphate | cytosol | 5.3.1.1 | 1158474.3.2571_45.peg | -
Glyceraldehyde-3-Phosphate Dehydrogenase | Glyceraldehyde 3-phosphate + Nicotinamide adenine dinucleotide + hydrogenphosphate ⇌ 3-Phospho-D-glyceroyl phosphate + proton + Nicotinamide adenine dinucleotide - reduced | cytosol | 1.2.1.12, 1.2.1.59 | - | -
Acylphosphatase | 3-Phospho-D-glyceroyl phosphate + Water → 3-Phospho-D-glycerate + proton + hydrogenphosphate | cytosol | 3.6.1.7 | U73_RS06520 | -
Phosphoglycerate Kinase | 3-Phospho-D-glycerate + ATP ⇌ 3-Phospho-D-glyceroyl phosphate + ADP | cytosol | 2.7.2.3 | 1158474.3.2570_30.peg | -
D-Glyceraldehyde-3-phosphate:NADP+ oxidoreductase(phosphorylating) | Glyceraldehyde 3-phosphate + Nicotinamide adenine dinucleotide phosphate + hydrogenphosphate ⇌ 3-Phospho-D-glyceroyl phosphate + proton + Nicotinamide adenine dinucleotide phosphate - reduced | cytosol | 1.2.1.13, 1.2.1.59 | 1158474.3.1060_12.peg or 1158474.3.777_15.peg | -
Phosphoglycerate Mutase | D-Glycerate 2-phosphate ⇌ 3-Phospho-D-glycerate | cytosol | 5.4.2.1, 5.4.2.11, 5.4.2.12 | 1158474.3.1537_33.peg or 1158474.3.2572_34.peg | -
Fructose-Bisphosphatase | D-Fructose 1,6-bisphosphate + Water → D-Fructose 6-phosphate + hydrogenphosphate | cytosol | 3.1.3.11 | 1158474.3.1632_9.peg | -
Glucose-6-Phosphate Isomerase | D-Glucose 6-phosphate ⇌ D-Fructose 6-phosphate | cytosol | 5.3.1.9 | 1158474.3.50_27.peg | -
Phosphoglucomutase | D-Glucose 1-phosphate ⇌ D-Glucose 6-phosphate | cytosol | 5.4.2.2, 5.4.2.5, 5.4.2.8 | - | -
Salicin 6 phosphate glucohydrolase | Water + Salicin 6-phosphate → 2-(Hydroxymethyl)phenol + beta-D-glucose 6-phosphate | cytosol | 3.2.1.86 | U73_RS14540 | -
Arbutin 6-phosphate glucohydrolase | Arbutin 6-phosphate + Water → D-Glucose 6-phosphate + Hydroquinone | cytosol | 3.2.1.86 | U73_RS14540 | -
Arbutin 6-phosphate glucohydrolase | Arbutin 6-phosphate + Water → beta-D-glucose 6-phosphate + Hydroquinone | cytosol | 3.2.1.86 | U73_RS14540 | -
alcohol dehydrogenase (ethanol) | Ethanol + Nicotinamide adenine dinucleotide ⇌ Acetaldehyde + proton + Nicotinamide adenine dinucleotide - reduced | cytosol | 1.1.1.1, 1.1.1.71 | U73_RS16150 or U73_RS13960 | -
Aldehyde Dehydrogenase (Acetaldehyde, NAD) | Acetaldehyde + Water + Nicotinamide adenine dinucleotide → Acetate + 2 proton + Nicotinamide adenine dinucleotide - reduced | cytosol | 1.2.1.3, 1.2.1.5 | U73_RS09445 or U73_RS10365 | -
Acetyl Coenzyme A Synthetase | Acetate + ATP + Coenzyme A → Acetyl-CoA + AMP + Diphosphate | cytosol | 6.2.1.1 | U73_RS08100 | -
pyruvate dehydrogenase (dihydrolipoamide) reversible | S-Acetyldihydrolipoamide + Coenzyme A ⇌ Acetyl-CoA + dihydrolipoamide | cytosol | 2.3.1.12 | U73_RS04980 | -
pyruvate dehydrogenase (dihydrolipoamide dehydrogenase) | dihydrolipoamide + Nicotinamide adenine dinucleotide → proton + lipoamide + Nicotinamide adenine dinucleotide - reduced | cytosol | 1.8.1.4 | U73_RS07065 or U73_RS04985 or U73_RS16095 | -
Thiamin diphosphate carboxylase | Acetaldehyde + Thiamine diphosphate ⇌ Hydroxy ethyl Thiamin diphosphate | cytosol | - | U73_RS14155 | -
aldehyde dehydrogenase D glyceraldehyde NAD | D-Glyceraldehyde + Water + Nicotinamide adenine dinucleotide → D-glycerate + 2 proton + Nicotinamide adenine dinucleotide - reduced | cytosol | - | U73_RS10365 or U73_RS09445 | -
6-phospho-beta-glucosidase | 6-Phospho-beta-D-glucosyl-(1,4)-D-glucose + Water → D-Glucose 6-phosphate + D-glucose | cytosol | 3.2.1.86 | U73_RS14540 | -
aldose 1-epimerase (glucose), reversible | beta D-glucose ⇌ D-glucose | cytosol | 5.1.3.3 | U73_RS11425 | -
Hexokinase (D-Glucose:ATP) | ATP + D-glucose → ADP + D-Glucose 6-phosphate + proton | cytosol | 2.7.1.1, 2.7.1.2 | U73_RS07205 | -
Enolase | D-Glycerate 2-phosphate ⇌ Water + Phosphoenolpyruvate | cytosol | 4.2.1.11 | 1158474.3.2573_3.peg | -
Pyruvate Kinase | ADP + proton + Phosphoenolpyruvate → ATP + Pyruvate | cytosol | 2.7.1.40 | 1158474.3.787_36.peg | -
L-Lactate Dehydrogenase | L-lactate + Nicotinamide adenine dinucleotide ⇌ proton + Nicotinamide adenine dinucleotide - reduced + Pyruvate | cytosol | 1.1.1.27 | U73_RS14415 or U73_RS12730 | -
fructose-1-phosphate kinase | ATP + D-Fructose 1-phosphate → ADP + D-Fructose 1,6-bisphosphate + proton | cytosol | 2.7.1.56 | U73_RS10735 and U73_RS16615 | -
ATPD-glucose 6-phosphotransferase | ATP + beta D-glucose → ADP + beta-D-glucose 6-phosphate + proton | cytosol | 2.7.1.1 | U73_RS07205 | -
Phosphofructokinase | ATP + D-Tagatose 6-phosphate → ADP + proton + D-Tagatose 1,6-biphosphate | cytosol | 2.7.1.11 | (U73_RS16615 and U73_RS10735) or U73_RS07930 | -